One subsystem of SRR9220227.asm1 (Gibbons-Lab/2021_microbiome_course_data), a genome-scale metabolic model of an organism or community that the file does not name: 8 reactions and 7 genes.
The model file names no subsystems; reactions are grouped by the subsystem or pathway that their identifiers have in BiGG, VMH, KEGG or MetaCyc, so a group may be only a fragment of its pathway.

- Dihydroxyacetone phosphate + H2O → Dihydroxyacetone + Phosphate in the cytosol. Alkaline phosphatase, encoded by k141_671_11.
- ATP + (R)-Glycerate → 3-Phospho-D-glycerate + ADP + H+ in the cytosol. Glycerate kinase, encoded by k141_463_11 or k141_91_3.
- Sn-Glycero-3-phosphocholine + H2O → Choline + Glycerol 3-phosphate + H+ in the extracellular space. Glycerophosphodiester phosphodiesterase (Glycerophosphocholine), encoded by k141_42_72 or k141_53_226.
- Glycerophosphoglycerol + H2O → Glycerol 3-phosphate + Glycerol + H+ in the extracellular space. Glycerophosphodiester phosphodiesterase (Glycerophosphoethanolamine), encoded by k141_42_72 or k141_53_226.
- Glycerophosphoserine + H2O → Glycerol 3-phosphate + H+ + L-Serine in the extracellular space. Glycerophosphodiester phosphodiesterase (Glycerophosphoserine), encoded by k141_42_72 or k141_53_226.
- Glycerophosphoglycerol [extracellular space] + H2O [cytosol] → Glycerol 3-phosphate [cytosol] + Glycerol [cytosol] + H+ [cytosol]. Glycerophosphodiester phosphodiesterase (Glycerophosphoglycerol), encoded by k141_42_72 or k141_53_226.
- ATP + Glycerol → ADP + Glycerol 3-phosphate + H+ in the cytosol. Glycerol kinase (reversible), encoded by k141_400_37.
- H2O + NAD+ ⇌ AMP + NMN + 2 H+ in the cytosol. NAD diphosphatase, peroxisomal, encoded by k141_274_173.

Subsystem: Lipid Metabolism